Histidine metabolism - Bacillus anthracis Sterne
KEGG pathway bat00340
Organism: Bacillus anthracis Sterne (Prokaryotes > Bacteria > Bacilli > Bacillus)
The steps and any description are KEGG's general ones. This genome's genes are matched to them by orthology.
Class: Metabolism > Amino acid metabolism

Histidine biosynthesis, PRPP => histidine (module M00026, complete in this genome)
1. 5-Phospho-alpha-D-ribose 1-diphosphate <=> 1-(5-Phospho-D-ribosyl)-ATP. 1-(5-Phospho-D-ribosyl)-ATP + Diphosphate <=> ATP + 5-Phospho-alpha-D-ribose 1-diphosphate (R01071, EC 2.4.2.17). Catalysed by ATP phosphoribosyltransferase: BAS1316; ATP phosphoribosyltransferase regulatory subunit: BAS1315.
2. 1-(5-Phospho-D-ribosyl)-ATP => Phosphoribosyl-AMP. 1-(5-Phospho-D-ribosyl)-ATP + H2O <=> Phosphoribosyl-AMP + Diphosphate (R04035, EC 3.6.1.31). Catalysed by phosphoribosyl-ATP pyrophosphohydrolase: BAS1323.
3. Phosphoribosyl-AMP => 5-(5-Phospho-D-ribosylaminoformimino)-1-(5-phosphoribosyl)-imidazole-4-carboxamide. Phosphoribosyl-AMP + H2O <=> 5-(5-Phospho-D-ribosylaminoformimino)-1-(5-phosphoribosyl)-imidazole-4-carboxamide (R04037, EC 3.5.4.19). Catalysed by phosphoribosyl-AMP cyclohydrolase: BAS1322.
4. 5-(5-Phospho-D-ribosylaminoformimino)-1-(5-phosphoribosyl)-imidazole-4-carboxamide <=> N-(5'-Phospho-D-1'-ribulosylformimino)-5-amino-1-(5''-phospho-D-ribosyl)-4-imidazolecarboxamide (R04640, EC 5.3.1.16). Catalysed by phosphoribosylformimino-5-aminoimidazole carboxamide ribotide isomerase: BAS1320.
5. N-(5'-Phospho-D-1'-ribulosylformimino)-5-amino-1-(5''-phospho-D-ribosyl)-4-imidazolecarboxamide => D-erythro-1-(Imidazol-4-yl)glycerol 3-phosphate. N-(5'-Phospho-D-1'-ribulosylformimino)-5-amino-1-(5''-phospho-D-ribosyl)-4-imidazolecarboxamide + L-Glutamine <=> D-erythro-1-(Imidazol-4-yl)glycerol 3-phosphate + 1-(5'-Phosphoribosyl)-5-amino-4-imidazolecarboxamide + L-Glutamate (R04558, EC 4.3.2.10). Catalysed by imidazole glycerol-phosphate synthase subunit HisF: BAS1321; imidazole glycerol-phosphate synthase subunit HisH: BAS1319.
6. D-erythro-1-(Imidazol-4-yl)glycerol 3-phosphate => 3-(Imidazol-4-yl)-2-oxopropyl phosphate. D-erythro-1-(Imidazol-4-yl)glycerol 3-phosphate <=> 3-(Imidazol-4-yl)-2-oxopropyl phosphate + H2O (R03457, EC 4.2.1.19). Catalysed by imidazoleglycerol-phosphate dehydratase: BAS1318.
7. 3-(Imidazol-4-yl)-2-oxopropyl phosphate <=> L-Histidinol phosphate. L-Histidinol phosphate + 2-Oxoglutarate <=> 3-(Imidazol-4-yl)-2-oxopropyl phosphate + L-Glutamate (R03243, EC 2.6.1.9). Catalysed by histidinol-phosphate aminotransferase: BAS2746, BAS1428.
8. L-Histidinol phosphate => L-Histidinol. L-Histidinol phosphate + H2O <=> L-Histidinol + Orthophosphate (R03013, EC 3.1.3.15). Catalysed by histidinol-phosphatase (PHP family): BAS1324.
9. L-Histidinol => L-Histidinal. L-Histidinol + NAD+ <=> L-Histidinal + NADH + H+ (R03012, EC 1.1.1.23). Catalysed by histidinol dehydrogenase: BAS1317.
10. L-Histidinal => L-Histidine. L-Histidinal + H2O + NAD+ <=> L-Histidine + NADH + H+ (R01163, EC 1.1.1.23). Catalysed by histidinol dehydrogenase: BAS1317.

Histidine degradation, histidine => N-formiminoglutamate => glutamate (module M00045, complete in this genome)
1. L-Histidine => Urocanate. L-Histidine <=> Urocanate + Ammonia (R01168, EC 4.3.1.3). Catalysed by histidine ammonia-lyase: BAS3442.
2. Urocanate => 4-Imidazolone-5-propanoate. 4-Imidazolone-5-propanoate <=> Urocanate + H2O (R02914, EC 4.2.1.49). Catalysed by urocanate hydratase: BAS3441.
3. 4-Imidazolone-5-propanoate => N-Formimino-L-glutamate. 4-Imidazolone-5-propanoate + H2O <=> N-Formimino-L-glutamate (R02288, EC 3.5.2.7). Catalysed by imidazolonepropionase: BAS3440.
4. N-Formimino-L-glutamate => N-Formyl-L-glutamate. Reaction R02286. No gene is listed for this step.
5. N-Formyl-L-glutamate => L-Glutamate. Reaction R00525. No gene is listed for this step.
  Alternative to steps 4-5: N-Formimino-L-glutamate => L-Glutamate. N-Formimino-L-glutamate + H2O <=> L-Glutamate + Formamide (R02285, EC 3.5.3.8). Catalysed by formiminoglutamase: BAS3439.

Further reactions
  Imidazole-4-acetaldehyde => Imidazole-4-acetate. Imidazole-4-acetaldehyde + NAD+ + H2O <=> Imidazole-4-acetate + NADH + H+ (R04065, EC 1.2.1.3). Catalysed by aldehyde dehydrogenase (NAD+): BAS1198, BAS3348, BAS2640.
  N-Methylhistamine => Methylimidazole acetaldehyde. N-Methylhistamine + H2O + Oxygen <=> Methylimidazole acetaldehyde + Ammonia + Hydrogen peroxide (R04674, EC 1.4.3.4). Catalysed by monoamine oxidase: BAS1785, BAS1876.

Compounds on the reference map, across all species
L-Glutamate; 2-Oxoglutarate; L-Aspartate; 5-Phospho-alpha-D-ribose 1-diphosphate; L-Histidine; Carnosine; Histamine; N-Formimino-L-glutamate; Urocanate; L-Histidinol; N-Formyl-L-aspartate; N-Formyl-L-glutamate; L-Histidinol phosphate; N(pi)-Methyl-L-histidine; beta-Alanyl-N(pi)-methyl-L-histidine; 3-(Imidazol-4-yl)-2-oxopropyl phosphate; L-Histidinal; 1-(5-Phospho-D-ribosyl)-ATP; Phosphoribosyl-AMP; Imidazole-4-acetate; Imidazol-5-yl-pyruvate; N-Formimino-L-aspartate; 4-Imidazolone-5-propanoate; 1-(5-Phosphoribosyl)imidazole-4-acetate; D-erythro-1-(Imidazol-4-yl)glycerol 3-phosphate; 1-(5'-Phosphoribosyl)-5-amino-4-imidazolecarboxamide; 5-(5-Phospho-D-ribosylaminoformimino)-1-(5-phosphoribosyl)-imidazole-4-carboxamide; N-(5'-Phospho-D-1'-ribulosylformimino)-5-amino-1-(5''-phospho-D-ribosyl)-4-imidazolecarboxamide; N-Methylhistamine; Imidazole-4-acetaldehyde; (1-Ribosylimidazole)-4-acetate; 4-Imidazolone-5-acetate; 4-(beta-Acetylaminoethyl)imidazole; Hydantoin-5-propionate; Imidazole lactate; Ergothioneine; Thiourocanic acid; 4-Oxoglutaramate; Hercynine; Methylimidazole acetaldehyde; Methylimidazoleacetic acid; N-Carbamyl-L-glutamate; Isoglutamine; Formylisoglutamine; Dihydrourocanate; S-(Hercyn-2-yl)-L-cysteine S-oxide; gamma-L-Glutamyl-S-(hercyn-2-yl)-L-cysteine S-oxide

Modules complete in this genome
  Histidine biosynthesis, PRPP => histidine (M00026)
  Histidine degradation, histidine => N-formiminoglutamate => glutamate (M00045)

Related pathways
  Pentose phosphate pathway; Purine metabolism; Alanine, aspartate and glutamate metabolism
